blankName (kaist-sbml/BtaSBML2964): genome-scale metabolic model of Homo sapiens
File change_gene_name_cow.xml in the GitHub repository kaist-sbml/BtaSBML2964.

The model has 12822 reactions, 8369 metabolites and 2742 genes. Metabolites by compartment: cytosol 3333, extracellular 1665, mitochondria 946, endoplasmic reticulum 935, peroxisome 508, lysosome 457, Golgi apparatus 339, nucleus 184, inner mitochondria 2.

Subsystems (reactions, genes):
- Transport reactions: 4054, 568
- Exchange/demand reactions: 1662, 0
- Drug metabolism: 550, 40
- Fatty acid oxidation: 523, 68
- Peptide metabolism: 242, 0
- Bile acid biosynthesis: 239, 83
- Formation and hydrolysis of cholesterol esters: 179, 4
- Leukotriene metabolism: 170, 171
- Phenylalanine, tyrosine and tryptophan biosynthesis: 155, 176
- Xenobiotics metabolism: 150, 64
- Isolated: 145, 481
- Arachidonic acid metabolism: 137, 83
- Carnitine shuttle (endoplasmic reticular): 131, 7
- Sphingolipid metabolism: 131, 130
- Nucleotide metabolism: 125, 157
- Carnitine shuttle (mitochondrial): 112, 8
- Purine metabolism: 109, 139
- Arginine and proline metabolism: 100, 58
- Glycerophospholipid metabolism: 97, 102
- N-glycan metabolism: 95, 68
- Inositol phosphate metabolism: 93, 104
- Steroid metabolism: 91, 61
- Retinol metabolism: 86, 94
- Miscellaneous: 85, 73
- Pyrimidine metabolism: 78, 71
- Tyrosine metabolism: 78, 40
- Fatty acid biosynthesis: 77, 25
- Glycerolipid metabolism: 76, 58
- Keratan sulfate degradation: 76, 13
- Omega-3 fatty acid metabolism: 75, 48
- Prostaglandin biosynthesis: 71, 41
- Fatty acid activation (cytosolic): 67, 16
- Glycine, serine and threonine metabolism: 66, 52
- Estrogen metabolism: 66, 48
- Folate metabolism: 65, 19
- Acyl-CoA hydrolysis: 64, 6
- Cholesterol metabolism: 61, 29
- Omega-6 fatty acid metabolism: 59, 39
- Beta oxidation of even-chain fatty acids (mitochondrial): 59, 13
- Keratan sulfate biosynthesis: 59, 21
- Eicosanoid metabolism: 58, 35
- Valine, leucine, and isoleucine metabolism: 57, 68
- Carnitine shuttle (cytosolic): 57, 3
- Fatty acid activation (endoplasmic reticular): 55, 11
- Glycosphingolipid biosynthesis-lacto and neolacto series: 51, 25
- Vitamin E metabolism: 51, 36
- Beta oxidation of even-chain fatty acids (peroxisomal): 50, 9
- Pool reactions: 49, 18
- Tricarboxylic acid cycle and glyoxylate/dicarboxylate metabolism: 47, 49
- Blood group biosynthesis: 47, 14
- Cysteine and methionine metabolism: 45, 46
- Chondroitin / heparan sulfate biosynthesis: 45, 42
- Chondroitin sulfate degradation: 44, 17
- Lysine metabolism: 42, 51
- Alanine, aspartate and glutamate metabolism: 39, 37
- Glycolysis / Gluconeogenesis: 38, 73
- Starch and sucrose metabolism: 38, 27
- Amino sugar and nucleotide sugar metabolism: 38, 30
- Beta oxidation of unsaturated fatty acids (n-9) (peroxisomal): 38, 9
- Beta oxidation of odd-chain fatty acids (mitochondrial): 38, 12
- Glycosphingolipid biosynthesis-ganglio series: 37, 25
- Protein degradation: 36, 20
- Androgen metabolism: 36, 21
- Linoleate metabolism: 35, 34
- Nicotinate and nicotinamide metabolism: 34, 45
- Vitamin D metabolism: 34, 10
- Bile acid recycling: 33, 16
- Fatty acid biosynthesis (unsaturated): 32, 15
- Pyruvate metabolism: 31, 43
- Glycosylphosphatidylinositol (GPI)-anchor biosynthesis: 31, 28
- Pentose phosphate pathway: 30, 26
- Heparan sulfate degradation: 30, 13
- Fatty acid biosynthesis (even-chain): 29, 5
- Fatty acid biosynthesis (odd-chain): 29, 1
- Cholesterol biosynthesis 1 (Bloch pathway): 27, 19
- Biopterin metabolism: 27, 9
- Glycosphingolipid metabolism: 25, 76
- Propanoate metabolism: 23, 42
- Metabolism of other amino acids: 23, 28
- Fructose and mannose metabolism: 22, 33
- Protein assembly: 22, 10
- Beta oxidation of poly-unsaturated fatty acids (mitochondrial): 22, 11
- Porphyrin metabolism: 22, 21
- Aminoacyl-tRNA biosynthesis: 21, 21
- Acylglycerides metabolism: 21, 38
- Beta oxidation of phytanic acid (peroxisomal): 21, 23
- Beta oxidation of unsaturated fatty acids (n-9) (mitochondrial): 21, 14
- Galactose metabolism: 20, 27
- Histidine metabolism: 20, 52
- Fatty acid elongation (even-chain): 20, 15
- Pantothenate and CoA biosynthesis: 20, 15
- Phosphatidylinositol phosphate metabolism: 20, 22
- O-glycan metabolism: 19, 30
- Beta oxidation of di-unsaturated fatty acids (n-6) (peroxisomal): 19, 11
- Beta oxidation of di-unsaturated fatty acids (n-6) (mitochondrial): 19, 16
- Serotonin and melatonin biosynthesis: 19, 49
- Tryptophan metabolism: 18, 22
- Artificial reactions: 18, 0
- Glutathione metabolism: 17, 28
- Beta-alanine metabolism: 17, 21
- Beta oxidation of unsaturated fatty acids (n-7) (mitochondrial): 17, 14
- Terpenoid backbone biosynthesis: 17, 14
- Cholesterol biosynthesis 3 (Kandustch-Russell pathway): 16, 9
- Ether lipid metabolism: 16, 45
- Pentose and glucuronate interconversions: 15, 12
- Ascorbate and aldarate metabolism: 15, 10
- Biotin metabolism: 14, 3
- Beta oxidation of branched-chain fatty acids (mitochondrial): 13, 10
- Fatty acid elongation (odd-chain): 12, 15
- Fatty acid desaturation (even-chain): 12, 6
- Dietary fiber binding: 12, 0
- Glycosphingolipid biosynthesis-globo series: 11, 15
- Glucocorticoid biosynthesis: 11, 6
- Vitamin B6 metabolism: 11, 8
- Sulfur metabolism: 10, 9
- ROS detoxification: 10, 4
- Ubiquinone synthesis: 10, 3
- Vitamin A metabolism: 10, 8
- Butanoate metabolism: 9, 18
- Protein modification: 8, 8
- C5-branched dibasic acid metabolism: 8, 3
- Lipoic acid metabolism: 8, 4
- Carnitine shuttle (peroxisomal): 8, 7
- Beta oxidation of unsaturated fatty acids (n-7) (peroxisomal): 8, 9
- Thiamine metabolism: 7, 5
- Riboflavin metabolism: 6, 12
- Phenylalanine metabolism: 6, 3
- Oxidative phosphorylation: 5, 8
- Cholesterol biosynthesis 2: 4, 3
- Vitamin B12 metabolism: 4, 2
- Heme synthesis: 4, 2
- CoA synthesis: 4, 2
- Fatty acid desaturation (odd-chain): 2, 2
- Alkaloids biosynthesis: 2, 0
- Vitamin C metabolism: 2, 3
- Heme degradation: 2, 2
- Urea cycle: 2, 1
- Vitamin B2 metabolism: 2, 2
- Hippurate metabolism: 2, 0
- Beta oxidation of odd-chain fatty acids (peroxisomal): 1, 0
- CoA catabolism: 1, 0
- Triacylglycerol synthesis: 1, 0

Biomass reaction Generic Human Biomass Reaction: 0.505626 alanine [cytosol] + 0.35926 arginine [cytosol] + 0.279425 asparagine [cytosol] + 0.352607 aspartate [cytosol] + 20.7045 ATP [cytosol] + 0.020401 cholesterol [cytosol] + 0.011658 CL pool [cytosol] + 0.039036 CTP [cytosol] + 0.046571 cysteine [cytosol] + 0.013183 dATP [nucleus] + 0.009442 dCTP [nucleus] + 0.009898 dGTP [nucleus] + 0.013091 dTTP [nucleus] + 0.275194 glucose-6-phosphate [cytosol] + 0.385872 glutamate [cytosol] + 0.325996 glutamine [cytosol] + 0.538891 glycine [cytosol] + 0.036117 GTP [cytosol] + 20.6508 H2O [cytosol] + 0.126406 histidine [cytosol] + 0.286078 isoleucine [cytosol] + 0.545544 leucine [cytosol] + 0.592114 lysine [cytosol] + 0.153018 methionine [cytosol] + 0.154463 PC-LD pool [cytosol] + 0.055374 PE-LD pool [cytosol] + 0.259466 phenylalanine [cytosol] + 0.023315 PI pool [cytosol] + 0.412484 proline [cytosol] + 0.005829 PS-LD pool [cytosol] + 0.392525 serine [cytosol] + 0.017486 SM pool [cytosol] + 0.31269 threonine [cytosol] + 0.013306 tryptophan [cytosol] + 0.159671 tyrosine [cytosol] + 0.053446 UTP [cytosol] + 0.352607 valine [cytosol] + 0.002914 PG-CL pool [cytosol] => 20.6508 ADP [cytosol] + 20.6508 H+ [cytosol] + 20.6508 Pi [cytosol] + biomass [cytosol]

Biomass reaction Biomass maintenance reaction without replication precursors: 0.50563 alanine + 0.35926 arginine + 0.27942 asparagine + 0.35261 aspartate + 20.7045 ATP + 0.020401 cholesterol + 0.011658 CL pool + 0.039036 CTP + 0.046571 cysteine + 0.27519 glucose-6-phosphate + 0.38587 glutamate + 0.326 glutamine + 0.53889 glycine + 0.036117 GTP + 20.6508 H2O + 0.12641 histidine + 0.28608 isoleucine + 0.54554 leucine + 0.59211 lysine + 0.15302 methionine + 0.15446 PC-LD pool + 0.055374 PE-LD pool + 0.25947 phenylalanine + 0.023315 PI pool + 0.41248 proline + 0.005829 PS-LD pool + 0.39253 serine + 0.017486 SM pool + 0.31269 threonine + 0.013306 tryptophan + 0.15967 tyrosine + 0.053446 UTP + 0.35261 valine + 0.002914 PG-CL pool => 20.6508 ADP + 20.6508 H+ + 20.6508 Pi + biomass